Cardiolipin Biosynthesis CL(i-16:0/a-17:0/i-18:0/a-25:0) (PW436289)

Organism: Mus musculus
Category: Metabolic
Propagated by homology from PW375106

Summary
Cardiolipin (CL) is an important component of the inner mitochondrial membrane where it constitutes about 20% of the total lipid composition. It is essential for the optimal function of numerous enzymes that are involved in mitochondrial energy metabolism (Wikipedia). Cardiolipin biosynthesis occurs mainly in the mitochondria, but there also exists an alternative synthesis route for CDP-diacylglycerol that takes place in the endoplasmic reticulum. This second route may supplement this pathway. All membrane-localized enzymes are coloured dark green in the image. First, dihydroxyacetone phosphate (or glycerone phosphate) from glycolysis is used by the cytosolic enzyme glycerol-3-phosphate dehydrogenase [NAD(+)] to synthesize sn-glycerol 3-phosphate. Second, the mitochondrial outer membrane enzyme glycerol-3-phosphate acyltransferase esterifies an acyl-group to the sn-1 position of sn-glycerol 3-phosphate to form 1-acyl-sn-glycerol 3-phosphate (lysophosphatidic acid or LPA). Third, the enzyme 1-acyl-sn-glycerol-3-phosphate acyltransferase converts LPA into phosphatidic acid (PA or 1,2-diacyl-sn-glycerol 3-phosphate) by esterifying an acyl-group to the sn-2 position of the glycerol backbone. PA is then transferred to the inner mitochondrial membrane to continue cardiolipin synthesis. Fourth, magnesium-dependent phosphatidate cytidylyltransferase catalyzes the conversion of PA into CDP-diacylglycerol. Fifth, CDP-diacylglycerol--glycerol-3-phosphate 3-phosphatidyltransferase synthesizes phosphatidylglycerophosphate (PGP). Sixth, phosphatidylglycerophosphatase and protein-tyrosine phosphatase dephosphorylates PGP to form phosphatidylglycerol (PG). Last, cardiolipin synthase catalyzes the synthesis of cardiolipin by transferring a phosphatidyl group from a second CDP-diacylglycerol to PG. It requires a divalent metal cation cofactor.

Reactions among these elements
1. Dihydroxyacetone phosphate + NADH => Glycerol 3-phosphate + NAD; catalysed by Glycerol-3-phosphate dehydrogenase [NAD(+)], cytoplasmic (Gpd1)

Proteins
Glycerol-3-phosphate dehydrogenase [NAD(+)], cytoplasmic (Gpd1, P13707); Glycerol-3-phosphate dehydrogenase [NAD(+)], cytoplasmic (Gpd1, Q5DTS5); 1-Acyl-sn-glycerol-3-phosphate acyltransferase epsilon (Agpat5, Q9D1E8); 1-acyl-sn-glycerol-3-phosphate acyltransferase epsilon (Agpat5, Q8CGN6); Phosphatidate cytidylyltransferase 2 (Cds2, Q99L43); Phosphatidate cytidylyltransferase 2 (Cds2, Q6NSU1); CDP-diacylglycerol--glycerol-3-phosphate 3-phosphatidyltransferase, mitochondrial (Pgs1, Q8BHF7); CDP-diacylglycerol--glycerol-3-phosphate 3-phosphatidyltransferase, mitochondrial (Pgs1, Q8R4R7); Phosphatidylglycerophosphatase and protein-tyrosine phosphatase 1 (Ptpmt1, Q66GT5); Phosphatidylglycerophosphatase and protein-tyrosine phosphatase 1 (Ptpmt1, Q9D622); Glycerol-3-phosphate acyltransferase; Cardiolipin synthase

Genes in the diagram
Gpam, Crls1

Metabolites
Anteisoheptadecanoyl-CoA; CDP-DG(i-16:0/a-17:0); CDP-DG(i-18:0/a-25:0); Coenzyme A; Cytidine monophosphate; Cytidine triphosphate; Dihydroxyacetone phosphate; Glycerol 3-phosphate; Hydrogen Ion; Isohexadecanoyl-CoA; NAD; NADH; PG(16:0/16:0); Phosphate; Pyrophosphate; Water